One subsystem of C_beijerinckii_791 (DriesClose/Validation-PaRMMoSaHN), a genome-scale metabolic model of an organism or community that the file does not name: 3 reactions and 5 genes.

reaction | equation | compartment | EC | gene rule | PMID
L-Tryptophan:2-oxoglutarate aminotransferase | 2-Oxoglutarate + L-Tryptophan <-> L-Glutamate + Indolepyruvate | cytosol | 2.6.1.1, 2.6.1.57, 2.6.1.27 | HFBJIN_09260 or HFBJIN_21080 or HFBJIN_22180 | -
5-Hydroxy-L-tryptophan:2-oxoglutarate aminotransferase | 2-Oxoglutarate + 5-Hydroxy-L-tryptophan <-> L-Glutamate + 5-Hydroxyindolepyruvate | cytosol | 2.6.1.1, 2.6.1.57, 2.6.1.27 | HFBJIN_09260 or HFBJIN_21080 or HFBJIN_22180 | -
4-hydroxyphenylacetate carboxy-lyase | H+ + 4-Hydroxyphenylacetate -> CO2 + p-Cresol | cytosol | 4.1.1.83 | HFBJIN_01690 or HFBJIN_03950 | -

Subsystem: L-tyrosine degradation IV (to 4-methylphenol)